Aminoacyl-tRNA biosynthesis in Roseburia intestinalis XB6B4
Subsystem of Path2Models BMID000000142310, a genome-scale metabolic model of Roseburia intestinalis XB6B4. It holds 24 reactions and 25 genes.
The model assigns no subsystems; reactions are grouped by the KEGG pathway of their KEGG reaction, so a group may be only a fragment of its pathway. Arrows are two-way because the pipeline did not curate directions.

reaction | equation | compartment | EC | gene rule | PMID
10-Formyltetrahydrofolate:L-methionyl-tRNA N-formyltransferase | (6S)-5,6,7,8-tetrahydrofolate + N-formylmethionyl-tRNA(fMet) <=> 10-formyltetrahydrofolate(2-) + Met-tRNA(Met) | intracellular | 2.1.2.9 | RO1_39390 | -
L-Methionine:tRNAMet ligase (AMP-forming) | H(+) + diphosphate(3-) + AMP + Met-tRNA(Met) <=> ATP + L-methionine zwitterion + tRNA(Met) | intracellular | 6.1.1.10 | RO1_00860 | -
L-Cysteine:tRNA(Cys) ligase (AMP-forming) | H(+) + ATP + L-cysteine zwitterion + tRNA(Cys) <=> diphosphate(3-) + AMP + L-cysteinyl-tRNA(Cys) | intracellular | 6.1.1.16 | RO1_22450 | -
L-glutamate:tRNA(Glu) ligase (AMP-forming) | ATP + L-glutamate + tRNA(Glu) <=> diphosphate(3-) + AMP + L-glutamyl-tRNA(Glu) | intracellular | 6.1.1.17, 6.1.1.24 | RO1_09160 | -
Glu-tRNA(Gln):L-glutamine amido-ligase(ADP-forming) | H2O + ATP + L-glutamine zwitterion + L-glutamyl-tRNA(Glu) <=> 2 H(+) + ADP + L-glutamate + Gln-tRNA(Gln) + phosphate | intracellular | 6.3.5.7 | RO1_39010 or RO1_39020 | -
L-Glutamine:tRNA(Gln) ligase (AMP-forming) | H(+) + diphosphate(3-) + AMP + Gln-tRNA(Gln) <=> ATP + L-glutamine zwitterion + tRNA(Gln) | intracellular | 6.1.1.18 | RO1_06210 | -
Asp-tRNA(Asn):L-glutamine amido-ligase (ADP-forming) | H2O + ATP + L-glutamine zwitterion + L-aspartyl-tRNA(Asn) <=> 2 H(+) + ADP + L-glutamate + Asn-tRNA(Asn) + phosphate | intracellular | 6.3.5.6 | RO1_39010 or RO1_39020 | -
L-Asparagine:tRNA(Asn) ligase (AMP-forming) | H(+) + diphosphate(3-) + AMP + Asn-tRNA(Asn) <=> L-asparagine zwitterion + ATP + tRNA(Asn) | intracellular | 6.1.1.22 | RO1_03970 | -
L-Aspartate:tRNAAsp ligase (AMP-forming) | ATP + L-aspartate(1-) + tRNA(Asn) <=> diphosphate(3-) + AMP + L-aspartyl-tRNA(Asn) | intracellular | 6.1.1.-, 6.1.1.23 | RO1_38980 | -
L-Aspartate:tRNA(Asp) ligase (AMP-forming) | ATP + L-aspartate(1-) + tRNA(Asp) <=> diphosphate(3-) + AMP + L-aspartyl-tRNA(Asn) | intracellular | 6.1.1.12, 6.1.1.23 | RO1_21980 or RO1_38980 | -
L-Isoleucine:tRNA(Ile) ligase (AMP-forming) | H(+) + diphosphate(3-) + AMP + L-isoleucyl-tRNA(Ile) <=> L-isoleucine zwitterion + ATP + tRNA(Ile) | intracellular | 6.1.1.5 | RO1_03810 | -
L-Histidine:tRNA(His) ligase (AMP-forming) | H(+) + diphosphate(3-) + AMP + L-histidyl-tRNA(His) <=> L-histidine zwitterion + ATP + tRNA(His) | intracellular | 6.1.1.21 | RO1_21970 | -
L-Phenylalanine:tRNA(Ala) ligase (AMP-forming) | H(+) + diphosphate(3-) + AMP + L-phenylalanyl-tRNA(Phe) <=> ATP + tRNA(Phe) + L-phenylalanine | intracellular | 6.1.1.20 | RO1_15230 or RO1_15240 | -
L-Arginine:tRNA(Arg) ligase (AMP-forming) | 2 H(+) + diphosphate(3-) + AMP + Arg-tRNA(Arg) <=> ATP + L-argininium(1+) + tRNA(Arg) | intracellular | 6.1.1.19 | RO1_11980 | -
glycine:tRNA(Gly) ligase (AMP-forming) | H(+) + diphosphate(3-) + AMP + glycyl-tRNA(Gly) <=> glycine + ATP + tRNA(Gly) | intracellular | 6.1.1.14 | RO1_05390 | -
L-Serine:tRNA(Ser) ligase (AMP-forming) | H(+) + diphosphate(3-) + AMP + L-seryl-tRNA(Ser) <=> ATP + L-serine + tRNA(Ser) | intracellular | 6.1.1.11 | RO1_17450 | -
L-serine:tRNASec ligase (AMP-forming) | H(+) + ATP + L-serine + tRNA(Sec) <=> diphosphate(3-) + AMP + L-seryl-tRNA(Sec) | intracellular | 6.1.1.11 | RO1_17450 | -
L-Valine:tRNAVal ligase (AMP-forming) | H(+) + diphosphate(3-) + AMP + L-valyl-tRNA(Val) <=> L-valine zwitterion + ATP + tRNA(Val) | intracellular | 6.1.1.9 | RO1_03050 | -
L-Lysine:tRNALys ligase (AMP-forming) | H(+) + ATP + L-lysinium(1+) + MNXM95609 <=> diphosphate(3-) + AMP + L-lysyl-tRNA(Lys) | intracellular | 6.1.1.6 | RO1_32990 | -
L-Leucine:tRNA(Leu) ligase (AMP-forming) | H(+) + diphosphate(3-) + AMP + Leu-tRNA(Leu) <=> L-leucine zwitterion + ATP + tRNA(Leu) | intracellular | 6.1.1.4 | RO1_13160 | -
L-Threonine:tRNA(Thr) ligase (AMP-forming) | H(+) + diphosphate(3-) + AMP + L-threonyl-tRNA(Thr) <=> L-threonine zwitterion + ATP + tRNA(Thr) | intracellular | 6.1.1.3 | RO1_31770 | -
L-Tryptophan -tRNA(Trp) ligase (AMP-forming) | H(+) + diphosphate(3-) + AMP + L-tryptophyl-tRNA(Trp) <=> ATP + tRNA(Trp) + L-tryptophan zwitterion | intracellular | 6.1.1.2 | RO1_23300 | -
L-Tyrosine:tRNA(Tyr) ligase (AMP-forming) | H(+) + diphosphate(3-) + AMP + L-tyrosyl-tRNA(Tyr) <=> ATP + L-tyrosine zwitterion + tRNA(Tyr) | intracellular | 6.1.1.1 | RO1_00380 | -
L-proline:tRNA(Pro) ligase (AMP-forming) | H(+) + diphosphate(3-) + AMP + L-prolyl-tRNA(Pro) <=> L-proline + ATP + tRNA(Pro) | intracellular | 6.1.1.15 | RO1_08230 or RO1_36950 | -